4-coumarate degradation (anaerobic) in an organism or community that the file does not name
Subsystem of MAG9 (Sahak212/metabolic_models), a genome-scale metabolic model of an organism or community that the file does not name. It holds 3 reactions and 2 genes.

reaction | equation | compartment | EC | gene rule | PMID
rxn01571_c0: Ferulate:CoA ligase (AMP-forming) | ATP + CoA + Ferulate => PPi + H+ + AMP + Feruloyl-CoA | cytosol | 6.2.1.34 | contig_201_pilon_pilon_773530_772019 | -
rxn03969_c0: vanillin:NAD oxidoreductase | H2O + NAD + Vanillin => 2 H+ + NADH + Vanillate | cytosol | 1.2.1.67 | contig_201_pilon_pilon_922847_921435 | -
rxn12681_c0: Vanillin: NAD oxidoreductase (34dhbald) | H2O + NAD + Protocatechualdehyde <=> H+ + NADH + Protocatechuate | cytosol | 1.2.1.67 | contig_201_pilon_pilon_922847_921435 | -